Arabidopsis_thaliana_SEED_model (dengxiao01/model_contorl): suberin monomers biosynthesis
Organism: Arabidopsis thaliana
6 reactions and 5 genes.
The model file names no subsystems; reactions are grouped by the subsystem or pathway that their identifiers have in BiGG, VMH, KEGG or MetaCyc, so a group may be only a fragment of its pathway.

- Feruloyl-CoA + Tyramine -> CoA + H+ + N-Feruloyltyramine in the cytosol_0. Feruloyl-CoA:tyramine N-(hydroxycinnamoyl)transferase (EC 2.3.1.110), encoded by AT2G39020.
- H2O + cis-octadec-9-enoyl-coa -> CoA + H+ + Oleate in the peroxisome_0. acyl-coa thiolase (c18:1(c9)) (EC 3.1.2.-, 3.1.2.2), encoded by AT1G01710 or AT4G00520.
- NADPH + O2 + H+ + 4-Coumarate -> H2O + NADP + Caffeate in the cytosol_0. RXN-1103, encoded by CYP98A3.
- NADPH + O2 + H+ + 4-Coumarate -> H2O + NADP + Caffeate in the endoplasmic_Reticulum_0. RXN-1103, encoded by CYP98A3.
- NADP + (9Z)-18-hydroxyoctadec-9-enoate <-> NADPH + H+ + 18-Oxooleate in the cytosol_0. RXN-2121 (EC 1.1.1.-), encoded by HTH.
- H2O + NADP + 18-Oxooleate <-> NADPH + 2 H+ + 1,18-9Z-octadecenedioic acid in the cytosol_0. RXN-2122 (EC 1.2.1.-), encoded by unknown gene.

Genes: AT2G39020, AT1G01710, AT4G00520, CYP98A3, HTH